created_PA14 (Linelili/Creation_Pipeline): Porphyrin and chlorophyll metabolism
Organism: Pseudomonas aeruginosa UCBPP-PA14
28 reactions and 34 genes.

reaction | equation | compartment | EC | gene rule | PMID
rxn03492: precorrin-6A reductase | NADP + Precorrin 6B ⇌ NADPH + H+ + Precorrin 6A | cytosol | 1.3.1.54 | PA14_26460 | -
rxn06591: glutamyl-tRNA reductase | NADPH + H+ + L-Glutamyl-tRNA-Glu ⇌ NADP + L-Glutamate1-semialdehyde + tRNA-Glu | cytosol | 1.2.1.70 | PA14_61710 | -
rxn01629: glutamate-1-semialdehyde aminotransferase | 5-Aminolevulinate ⇌ L-Glutamate1-semialdehyde | cytosol | 5.4.3.8 | PA14_11030 or PA14_72870 or PA14_12390 | -
rxn10090: Cobinamide adenyltransferase | H2O + ATP + Cobinamide ⇌ Phosphate + PPi + Adenosyl cobinamide | cytosol | 2.5.1.17 | PA14_47790 | -
rxn03541: adenosylcobinamide-phosphate synthase | 1-Aminopropan-2-ol + Adenosylcobyric acid ⇌ H2O + Adenosyl cobinamide | cytosol | 3.5.1.90 | PA14_47720 or PA14_47730 | -
rxn03540: adenosylcobyric acid synthase (glutamine-hydrolysing) | 4 H2O + 4 ATP + 4 L-Glutamine + Adenosyl cobyrinate diamide ⇌ 4 ADP + 4 Phosphate + 4 L-Glutamate + 4 H+ + Adenosylcobyric acid | cytosol | 6.3.5.10 | PA14_47690 | -
rxn11544: Hydrogenobyrinate a,c diamide synthase | H2O + 2 ATP + 2 L-Glutamine + Hydrogenobyrinate ⇌ 2 ADP + PPi + 2 L-Glutamate + Hydrogenobyrinate diamide | cytosol | - | PA14_47760 | -
rxn13839: hydrogenobyrinic acid a,c-diamide cobaltochelatase | H2O + ATP + NADH + Co2+ + Hydrogenobyrinate diamide ⇌ NAD + ADP + Phosphate + H+ + Cob(II)yrinate diamide | cytosol | 6.6.1.2 | PA14_39640 or PA14_25970 | -
rxn13861: nicotinate-nucleotide-dimethylbenzimidazole phosphoribosyltransferase | Nicotinate ribonucleotide + Dimethylbenzimidazole → H+ + alpha-Ribazole 5'-phosphate + NAC | cytosol | 2.4.2.21 | PA14_47670 | -
rxn03491: precorrin-6Y C5,15-methyltransferase (decarboxylating) | 2 S-Adenosyl-L-methionine + Precorrin 6B ⇌ CO2 + 2 S-Adenosyl-homocysteine + 2 H+ + Precorrin 8 | cytosol | 2.1.1.132 | PA14_26480 | -
rxn02287: uroporphyrinogen methyltransferase | 2 S-Adenosyl-L-methionine + UroporphyrinogenIII ⇌ 2 S-Adenosyl-homocysteine + 2 H+ + Precorrin 2 | cytosol | 2.1.1.107 | PA14_06660 or PA14_41563 or PA14_69430 or PA14_30340 | -
rxn03513: precorrin-3B C17-methyltransferase | S-Adenosyl-L-methionine + Precorrin 3B ⇌ S-Adenosyl-homocysteine + 2 H+ + Precorrin 4 | cytosol | 2.1.1.131 | PA14_26530 | -
rxn02775: precorrin-2 C20-methyltransferase | S-Adenosyl-L-methionine + H+ + Precorrin 2 ⇌ S-Adenosyl-homocysteine + Precorrin 3A | cytosol | 2.1.1.130 | PA14_26510 | -
rxn03514: precorrin-4 C11-methyltransferase | S-Adenosyl-L-methionine + Precorrin 4 ⇌ S-Adenosyl-homocysteine + H+ + Precorrin 5 | cytosol | 2.1.1.133 | PA14_25920 | -
rxn03532: precorrin-3B synthase | NADH + O2 + H+ + Precorrin 3A ⇌ H2O + NAD + Precorrin 3B | cytosol | 1.14.13.83 | PA14_40770 or PA14_26485 or PA14_10550 | -
rxn02774: sirohydrochlorin dehydrogenase (NAD) | NAD + Precorrin 2 ⇌ NADH + H+ + Sirohydrochlorin | cytosol | 1.3.1.76, 2.1.1.107 | PA14_30340 | -
rxn12221: sirohydrochlorin ferrochetalase | Fe2+ + Sirohydrochlorin ⇌ 2 H+ + Siroheme | cytosol | 4.99.1.4 | PA14_30340 | -
rxn03512: precorrin-8X methylmutase | H+ + Precorrin 8 ⇌ Hydrogenobyrinate | cytosol | 5.4.1.2 | PA14_26500 | -
rxn00029: porphobilinogen synthase | 2 5-Aminolevulinate → 2 H2O + H+ + Porphobilinogen | cytosol | 4.2.1.24 | PA14_69240 | -
rxn00060: hydroxymethylbilane synthase | H2O + 4 Porphobilinogen → 4 NH3 + Hydroxymethylbilane | cytosol | 2.5.1.61, 4.3.1.8 | PA14_69450 | -
rxn02264: uroporphyrinogen-III synthase | Hydroxymethylbilane ⇌ H2O + UroporphyrinogenIII | cytosol | 4.2.1.75 | PA14_69440 | -
rxn02288: uroporphyrinogen decarboxylase (uroporphyrinogen III) | 4 H+ + UroporphyrinogenIII ⇌ 4 CO2 + CoproporphyrinogenIII | cytosol | 4.1.1.37 | PA14_66550 | -
rxn13682: Oxygen Independent coproporphyrinogen-III oxidase | 2 NADPH + 2 S-Adenosyl-L-methionine + CoproporphyrinogenIII + 2 ferrodoxin (oxidized form 4:2) → 2 NADP + 2 CO2 + 2 L-Methionine + 2 H+ + ProtoporphyrinogenIX + 2 5'-Deoxyadenosine + 2 ferrodoxin (reduced form 4:2) | cytosol | 1.3.99.22 | PA14_44470 | -
rxn09179: protoporphyrinogen oxidase (aerobic) | 1.5 O2 + ProtoporphyrinogenIX → 3 H2O + Protoporphyrin | cytosol | 1.3.3.4 | PA14_61680 | -
rxn12218: Heme B synthesis reaction | Fe2+ + Protoporphyrin ⇌ Heme + 2 H+ | cytosol | 4.99.1.1 | PA14_61580 | -
rxn08707: Heme O synthase | H2O + Heme + Farnesyldiphosphate ⇌ PPi + hemeO | cytosol | 2.5.1.- | PA14_47150 | -
rxn13893: protoporphyrinogen oxidase anaerobic | ProtoporphyrinogenIX → 6 H+ + Protoporphyrin | cytosol | 1.3.3.4 | - | -
rxn02303: coproporphyrinogen oxidase | O2 + 2 H+ + CoproporphyrinogenIII → 2 H2O + 2 CO2 + ProtoporphyrinogenIX | cytosol | 1.3.3.3 | PA14_00280 | -

Genes: PA14_40770, PA14_26485, PA14_10550, PA14_39640, PA14_25970, PA14_44470, PA14_30340, PA14_26460, PA14_61710, PA14_11030, PA14_72870, PA14_12390, PA14_06660, PA14_41563, PA14_69430, PA14_47720, PA14_47730, PA14_00280, PA14_47790, PA14_47760, PA14_47690, PA14_47670, PA14_47150, PA14_26530, PA14_26510, PA14_26500, PA14_26480, PA14_25920, PA14_61580, PA14_61680, PA14_66550, PA14_69240, PA14_69440, PA14_69450